676.375 (emmamglass/ProbioticsAndWomensHealth), a genome-scale metabolic model of Vibrio fluvialis: subsystems with one or two reactions
The model file names no subsystems; reactions are grouped by the subsystem or pathway that their identifiers have in BiGG, VMH, KEGG or MetaCyc, so a group may be only a fragment of its pathway.
Gene identifiers with a prefix, such as vfl:AL536_11425, appear to be sequence matches in KEGG and can belong to other species.

Biosynthesis of siderophore group nonribosomal peptides
- Isochorismate + H2O ⇌ Pyruvate + 2,3-Dihydroxy-2,3-dihydrobenzoate in the cytosol. Isochorismate pyruvate-hydrolase (EC 3.3.2.1), encoded by vfl:AL536_11425 or cfus:CYFUS_007375.
- NAD + 2,3-Dihydroxy-2,3-dihydrobenzoate → 2,3-Dihydroxybenzoate + NADH + H+ in the cytosol. (2S,3S)-2,3-dihydro-2,3-dihydroxybenzoate:NAD+ oxidoreductase (EC 1.3.1.28), encoded by vfl:AL536_11440.

N-Glycan biosynthesis
- UDP-glucose + Dolichyl phosphate + H+ ⇌ UDP + Dolichyl beta-D-glucosyl phosphate in the cytosol. Dolichyl-phosphate beta-glucosyltransferase (EC 2.4.1.117), encoded by hau:Haur_2595.
- GDP-mannose + H+ + Dolichyl phosphate ⇌ Dolichyl phosphate D-mannose + GDP in the cytosol. GDPmannose:dolichyl-phosphate O-beta-D-mannosyltransferase (EC 2.4.1.83), encoded by vfl:AL536_02080 or bvo:Pan97_49090.

Penicillin and cephalosporin biosynthesis
- O2 + ACV → Isopenicillin N + 2 H2O in the cytosol. rxn03327 (EC 1.21.3.1), encoded by psuu:Psuf_059690.
- Penam + H2O ⇌ 6-Aminopenicillanate + Carboxylic acid in the cytosol. Penicillin amidohydrolase (EC 3.5.1.11), encoded by nph:NP_2778A.

Steroid degradation
- 5-Androstene-3,17-dione ⇌ Androstenedione in the cytosol. 5-androstene-3,17-dione delta5-delta4-isomerase (EC 5.3.3.1), encoded by hyn:F9K07_07025.
- 1,4-Androstadiene-3,17-dione + NADH + O2 + H+ → 9alpha-Hydroxyandrosta-1,4-diene-3,17-dione + H2O + NAD in the cytosol. Androsta-1,4-Diene-3,17-Dione,Nadh:Oxygen Oxidoreductase (9Alpha-Hydroxylating) (EC 1.14.13.142), encoded by aql:BXU06_10045 or psed:DM292_14720.

Caprolactam degradation
- 2-Oxepanone + H2O → 6-Hydroxyhexanoate + H+ in the cytosol. epsilon-Caprolactone lactonohydrolase (EC 3.1.1.-, 3.1.1.17), encoded by kphy:AOZ06_24390 or lmoi:VV02_16325 or lmoi:VV02_08280 or paes:SCV20265_3285.
- N-Cyclohexylformamide + H+ ⇌ Cyclohexyl isocyanide + H2O in the cytosol. N-cyclohexylformamide hydro-lyase (EC 4.2.1.103), encoded by svl:Strvi_4218 or gur:Gura_3530 or tgr:Tgr7_1680 or pxl:BS614_12500.

Kdo transfer to lipid IVA III (Chlamydia)
- CMP-KDO + kdo2-lipid iva ⇌ Kdo3-lipid IVA + CMP + H+ in the cytosol. Cmp-3-Deoxy-D-Manno-Oct-2-Ulosonate:(Kdo)2-Lipid Iva 3-Deoxy-D-Manno-Oct-2-Ulosonate Transferase [(2->8) Glycosidic Bond-Forming] (EC 2.4.99.14), encoded by vfl:AL536_19680 or hor:Hore_18890 or hhl:Halha_2401.

molybdenum cofactor biosynthesis
- Molybdopterin + ATP ⇌ 5'-O-{[({[(5aR,8R,9aR)-2-amino-4-oxo-6-sulfanyl-7-sulfido-3,5,5a,8,9a,10-hexahydro-4H-pyrano[3,2-g]pteridin-8-yl]methoxy}phosphinato)oxy]phosphinato}adenosine + PPi in the cytosol. ATP:molybdopterin adenylyltransferase (EC 2.7.7.75), encoded by hol:HORIV_60920 or vfl:AL536_15990 or rpne:NCTC8284_03738.
- Molybdate + 5'-O-{[({[(5aR,8R,9aR)-2-amino-4-oxo-6-sulfanyl-7-sulfido-3,5,5a,8,9a,10-hexahydro-4H-pyrano[3,2-g]pteridin-8-yl]methoxy}phosphinato)oxy]phosphinato}adenosine + H+ ⇌ Mo-molybdopterin + H2O + AMP in the cytosol. Adenylyl-Molybdopterin:Molybdate Molybdate Transferase (Amp-Forming) (EC 2.10.1.1), encoded by lxl:KDY119_02433 or ttp:E6P07_05175 or vfl:AL536_03085 or vfl:AL536_13315 or aai:AARI_04680 or ssal:SPISAL_00235 or iva:Isova_2221.

lactose degradation II
- 3-Ketolactose + H2O ⇌ beta-D-Glucose + 3-Keto-beta-D-galactose in the cytosol. 3-Ketolactose Hydrolase (EC 3.2.1.23), encoded by vfl:AL536_13010 or kpnk:BN49_2708 or lrs:PX52LOC_03356.

D-Alanine metabolism
- L-Alanine ⇌ D-Alanine in the cytosol. ALAR (EC 5.1.1.1), encoded by rrs:RoseRS_2559 or vfl:AL536_18975 or vfl:AL536_04830 or vfl:AL536_02260.
- ATP + 2 D-Alanine → ADP + Phosphate + H+ + Ala-Ala in the cytosol. ALAALAr (EC 6.3.2.4), encoded by vfl:AL536_03680.

cyanate degradation
- H2CO3 + H+ ⇌ H2O + CO2 in the cytosol. Carbonic acid hydro-lyase (EC 4.2.1.1), encoded by asip:AQUSIP_11000 or sur:STAUR_2177 or vfl:AL536_08230 or alg:AQULUS_11450 or vfl:AL536_01655 or dey:HYN24_00520.

enterobacterial common antigen biosynthesis
- UDP-N-acetylglucosamine + Undecaprenylphosphate ⇌ Undecaprenyl diphospho N-acetyl-glucosamine + UMP in the cytosol. Udp-N-Acetyl-D-Glucosamine:Undecaprenyl-Phosphate N-Acetyl-D-Glucosamine Phosphotransferase (EC 2.7.8.33), encoded by gur:Gura_3046 or vfl:AL536_19530 or ffa:FFWV33_16615 or bun:Bun01g_12450.

Biosynthesis of type II polyketide backbone
- 7,9,12-Octaketide intermediate 2 ⇌ 7,9,12-Octaketide intermediate 3 + 2 H2O in the cytosol. R09265 (EC 4.2.1.-), encoded by cai:Caci_3550.

Ethylbenzene degradation
- Benzoyl acetyl-CoA + CoA ⇌ Benzoyl-CoA + Acetyl-CoA in the cytosol. R05506 (EC 2.3.1.-, 2.3.1.16), encoded by vfl:AL536_15885 or vfl:AL536_20395.

superpathway of seleno-compound metabolism
- O-Acetyl-L-serine + Selenide ⇌ Selenocysteine + Acetate in the cytosol. O3-Acetyl-L-serine acetate-lyase (adding hydrogen sulfide) (EC 2.5.1.47), encoded by vfl:AL536_10970 or vfl:AL536_16355 or pfla:Pflav_073950 or vfl:AL536_00255.

Aminoacyl-tRNA biosynthesis
- Glu-tRNA(Gln) + H2O + ATP + L-Glutamine ⇌ Gln-tRNA(Gln) + ADP + Phosphate + L-Glutamate + H+ in the cytosol. Glu-Trna(Gln):L-Glutamine Amido-Ligase(Adp-Forming) (EC 6.3.5.7), encoded by nac:AQV86_03005.
- Asn-tRNA(Asn) + ADP + Phosphate + L-Glutamate + 2 H+ ⇌ Asp-tRNA(Asn) + H2O + ATP + L-Glutamine in the cytosol. Asp-tRNA(Asn):L-glutamine amido-ligase (ADP-forming) (EC 6.3.5.6), encoded by nac:AQV86_03005.

Glycosphingolipid biosynthesis - ganglio series
- GM2 + H2O ⇌ N-Acetyl-beta-D-galactosamine + GM3 in the cytosol. N-Acetyl-D-galactosaminyl-(N-acetylneuraminyl)-D-galactosyl-D- glucosylceramide N-acetylhexosaminohydrolase (EC 3.2.1.52), encoded by amd:AMED_6675 or vfl:AL536_08340 or vfl:AL536_09320.

4-hydroxyphenylacetate degradation
- 4-Hydroxy-2-ketopimelate ⇌ Pyruvate + 4-Oxobutanoate in the cytosol. 4-Hydroxy-2-Oxo-Heptandioate Succinate Semialdehyde-Lyase (Pyruvate-Forming) (EC 4.1.2.-, 4.1.2.52), encoded by rut:FIU92_20795.

pyruvate fermentation to acetate and lactate I
- NAD + CoA + Pyruvate ⇌ NADH + CO2 + Acetyl-CoA in the cytosol. Pyruvate Dehydrogenase (EC 1.2.1.-, 1.2.1.M10, 1.2.4.1), encoded by vfl:AL536_05050 or vfl:AL536_05045 or vfl:AL536_08205 or dor:Desor_4331 or vfl:AL536_08215 or vfl:AL536_08210 or vfl:AL536_05055.

C5-Branched dibasic acid metabolism
- Itaconate + ATP + CoA ⇌ Itaconyl-CoA + ADP + Phosphate in the cytosol. Itaconate--CoA ligase (ADP-forming) (EC 6.2.1.5), encoded by vfl:AL536_10045 or vfl:AL536_10040.

Naphthalene degradation
- (2-Naphthyl)methanol + NAD ⇌ 2-Naphthaldehyde + NADH + H+ in the cytosol. Alcohol:Nad+ Oxidoreductase (EC 1.1.1.1), encoded by bmd:BMD_3612 or vfl:AL536_16730 or pca:Pcar_2506 or vfl:AL536_10420 or paa:Paes_1246 or vfl:AL536_05295.
- 1-Naphthalenemethanol + NAD ⇌ 1-Naphthaldehyde + NADH + H+ in the cytosol. 1-Hydroxymethylnaphthalene:Nad+ Oxidoreductase (EC 1.1.1.1), encoded by bmd:BMD_3612 or vfl:AL536_16730 or pca:Pcar_2506 or vfl:AL536_10420 or paa:Paes_1246 or vfl:AL536_05295.

Retinol metabolism
- Retinol + NAD ⇌ Retinal + NADH + H+ in the cytosol. Retinol Dehydrogenase (EC 1.1.1.1, 1.1.1.105), encoded by bmd:BMD_3612 or vfl:AL536_16730 or pca:Pcar_2506 or paa:Paes_1246.

glycerol degradation V
- Glycerone + Phosphoenolpyruvate → Pyruvate + Glycerone-phosphate in the cytosol. Phosphoenolpyruvate:glycerone phosphotransferase (EC 2.7.1.121), encoded by agg:C1N71_06580 or parr:EOJ32_14045 or frn:F1C15_02330 or lne:FZC33_06400.

superpathway of cytosolic glycolysis (plants), pyruvate dehydrogenase and TCA cycle
- NAD + CoA + 2-Oxoglutarate ⇌ NADH + CO2 + Succinyl-CoA in the cytosol. 2-Oxoglutarate dehydrogenase complex (EC 1.2.1.M9, 1.2.4.2, 1.8.1.4), encoded by vfl:AL536_10035 or vfl:AL536_08215 or vfl:AL536_10030.

beta-alanine biosynthesis II
- ATP + CoA + Propionate → PPi + AMP + H+ + Propionyl-CoA in the cytosol. Propionate--Coa Ligase (EC 6.2.1.1, 6.2.1.17), encoded by vfl:AL536_19435 or vfl:AL536_13085 or mhd:Marky_1817.

Atrazine degradation
- Hydroxyatrazine + H2O + H+ ⇌ N-Isopropylammelide + Ethylamine in the cytosol. 4-(Ethylamino)-2-Hydroxy-6-(Isopropylamino)-1,3,5-Triazine Ethylaminohydrolase (EC 3.5.4.43, 3.5.99.3), encoded by lit:FPZ52_15265 or csh:Closa_1628.
- 2-Chloro-4-hydroxy-6-amino-1,3,5-triazine + H2O ⇌ Ammelide + H+ + Cl- in the cytosol. 4-(Ethylamino)-2-Hydroxy-6-(Isopropylamino)-1,3,5-Triazine Ethylaminohydrolase (EC 3.5.99.3), encoded by lit:FPZ52_15265 or csh:Closa_1628.

Biosynthesis of type II polyketide products
- (S)-DNPA + 2 H+ ⇌ 5-Deoxodihydrokalafungin in the cytosol. rxn04527, encoded by sdv:BN159_2506.

Biosynthesis of ansamycins
- Aminofructose 6-phosphate + ribose-5-phosphate ⇌ Iminoerythrose 4-phosphate + Sedoheptulose7-phosphate in the cytosol. 1-deoxy-1-imino-D-erythrose 4-phosphate synthase (EC 2.2.1.1), encoded by apv:Apar_0129 or vfl:AL536_03060 or vfl:AL536_18400.

unsaturated, even numbered fatty acid beta-oxidation
- 3-Hydroxybutanoyl-CoA ⇌ H2O + Crotonyl-CoA in the cytosol. Atech2 (EC 4.2.1.119, 4.2.1.17, 4.2.1.55), encoded by dex:HWD60_13890 or anx:ACH33_09500.

citrate lyase activation
- ATP + Dephospho-CoA ⇌ 2'-(5''-triphosphoribosyl)-3'-dephospho-CoA + Adenine in the cytosol. Atp:3'-Dephospho-Coa 5-Triphosphoribosyltransferase (EC 2.4.2.52, 2.7.8.25), encoded by auh:AWM75_07060.

Carbon fixation pathways in prokaryotes
- NADP + Propionyl-CoA ⇌ NADPH + H+ + Acrylyl-CoA in the cytosol. Propanoyl-Coa:Nadp+ 2-Oxidoreductase, Nucleus (EC 1.3.1.-, 1.3.1.84), encoded by ccx:COCOR_03605 or vfl:AL536_20195.

ribose phosphorylation
- Ribose ⇌ beta-D-Ribofuranose in the cytosol. D-Ribose Pyranase (EC 5.-.-.-, 5.4.99.-, 5.4.99.62), encoded by vfl:AL536_06655.

Arachidonic acid metabolism
- Prostaglandin H2 ⇌ Prostaglandin D2 in the cytosol. (5Z,13E)-(15S)-9Alpha,11Alpha-Epidioxy-15-Hydroxyprosta-5,13- (EC 5.3.99.2), encoded by vfl:AL536_00665.

Puromycin biosynthesis
- N-Acetylpuromycin + H2O ⇌ Puromycin + Acetate in the cytosol. R05677, encoded by ag:CAA63158.

superpathway of (Kdo)2-lipid A biosynthesis
- D-Ribulose5-phosphate ⇌ D-Arabinose5-phosphate in the cytosol. D-Arabinose-5-Phosphate Aldose-Ketose-Isomerase (EC 5.3.1.13), encoded by vfl:AL536_22340.

trehalose degradation I (low osmolarity)
- H2O + Trehalose 6-phosphate ⇌ beta-D-Glucose + beta-D-Glucose 6-phosphate in the cytosol. R06113 (EC 3.2.1.122, 3.2.1.93), encoded by vfl:AL536_16515.

Synthesis and degradation of ketone bodies
- HMG-CoA → Acetyl-CoA + Acetoacetate in the cytosol. Hydroxymethylglutaryl Coenzyme A Lyase (EC 4.1.3.4), encoded by vfl:AL536_05245.

iron reduction and absorption
- 2 Fe2+ [extracellular] ⇌ 2 Fe2+ [cytosol]. RXN-9458.ce, no gene assigned.

L-leucine degradation I
- NAD + CoA + 4MOP ⇌ NADH + CO2 + Isovaleryl-CoA in the cytosol. 2Keto-4Methyl-Pentanoate-Dehydrog-Rxn.M (EC 1.2.1.25), no gene assigned.

L-lysine biosynthesis I
- Pyruvate + L-Aspartate4-semialdehyde → Dihydrodipicolinate + 2 H2O + H+ in the cytosol. L-Aspartate-4-Semialdehyde Hydro-Lyase (Adding Pyruvate And Cyclizing) (EC 4.2.1.52), no gene assigned.